Pathway: Benzoate degradation - Francisella tularensis subsp. novicida DPG 3A-IS
KEGG pathway fty00362
Organism: Francisella tularensis subsp. novicida DPG 3A-IS (Prokaryotes > Bacteria > other Gammaproteobacteria > Francisella)
Projected from a reference pathway through KEGG orthologs, so not all of it need apply to this organism.
Class: Metabolism > Xenobiotics biodegradation and metabolism

[Reactions]
* 3-Oxoadipyl-CoA => Succinyl-CoA + Acetyl-CoA. Succinyl-CoA + Acetyl-CoA <=> CoA + 3-Oxoadipyl-CoA (R00829, EC 2.3.1.16). Catalysed by acetyl-CoA acyltransferase: CH70_494.
* 3-Hydroxypimeloyl-CoA => 3-Oxopimeloyl-CoA. 3-Hydroxypimeloyl-CoA + NAD+ <=> 3-Oxopimeloyl-CoA + NADH + H+ (R05305, EC 1.1.1.35). Catalysed by 3-hydroxyacyl-CoA dehydrogenase: CH70_495.
* 3-Oxopimeloyl-CoA => Glutaryl-CoA. 3-Oxopimeloyl-CoA + CoA <=> Glutaryl-CoA + Acetyl-CoA (R05586, EC 2.3.1.16). Catalysed by acetyl-CoA acyltransferase: CH70_494.
* Acetoacetyl-CoA => Acetyl-CoA. 2 Acetyl-CoA <=> CoA + Acetoacetyl-CoA (R00238, EC 2.3.1.16). Catalysed by acetyl-CoA acyltransferase: CH70_494.
